One subsystem of S. cerevisiae iND750 (saragcorreia/consensus_tsmm), a genome-scale metabolic model of Saccharomyces cerevisiae S288C: 15 reactions and 16 genes.

reaction | equation | compartment | EC | gene rule | PMID
L-alanine transaminase | 2-Oxoglutarate + L-Alanine <=> L-Glutamate + Pyruvate | cytosol | 2.6.1.2 | ALT2 [YDR111C] | -
aspartate transaminase | 2-Oxoglutarate + L-Aspartate <=> L-Glutamate + Oxaloacetate | cytosol | 2.6.1.1 | AAT2 [YLR027C] | -
L-alanine transaminase, mitochondrial | 2-Oxoglutarate + L-Alanine <=> L-Glutamate + Pyruvate | mitochondria | 2.6.1.2 | ALT1 [YLR089C] | -
aspartate transaminase | 2-Oxoglutarate + L-Aspartate <=> L-Glutamate + Oxaloacetate | mitochondria | 2.6.1.1 | AAT1 [YKL106W] | -
Alanyl-tRNA synthetase | L-Alanine + ATP + tRNA(Ala) => L-Alanyl-tRNA(Ala) + AMP + Diphosphate | cytosol | 6.1.1.7 | ALA1 [YOR335C] | -
asparagine synthase (glutamine-hydrolysing) | L-Aspartate + ATP + L-Glutamine + H2O => AMP + L-Asparagine + L-Glutamate + H+ + Diphosphate | cytosol | 6.3.5.4 | (YML096W) or (ASN2 [YGR124W]) or (ASN1 [YPR145W]) | -
aspartate kinase, irreversible | L-Aspartate + ATP => 4-Phospho-L-aspartate + ADP | cytosol | 2.7.2.4 | HOM3 [YER052C] | -
aspartate-semialdehyde dehydrogenase, irreversible | 4-Phospho-L-aspartate + H+ + Nicotinamide adenine dinucleotide phosphate - reduced => L-Aspartate 4-semialdehyde + Nicotinamide adenine dinucleotide phosphate + Phosphate | cytosol | 1.2.1.11 | HOM2 [YDR158W] | -
aspartate transaminase, peroxisomal | 2-Oxoglutarate + L-Aspartate <=> L-Glutamate + Oxaloacetate | peroxisome | 2.6.1.1 | AAT2 [YLR027C] | -
Aspartyl-tRNA synthetase | L-Aspartate + ATP + tRNA(Asp) => AMP + L-Aspartyl-tRNA(Asp) + Diphosphate | cytosol | 6.1.1.12 | DPS1 [YLL018C] | -
Aspartyl-tRNA synthetase, mitochondrial | L-Aspartate + ATP + tRNA(Asp) => AMP + L-Aspartyl-tRNA(Asp) + Diphosphate | mitochondria | 6.1.1.12 | MSD1 [YPL104W] | -
carnitine O-acetyltransferase | Acetyl-CoA + L-Carnitine => O-Acetylcarnitine + Coenzyme A | cytosol | 2.3.1.7 | - | -
homocysteine S-methyltransferase | S-Adenosyl-L-methionine + L-Homocysteine => S-Adenosyl-L-homocysteine + H+ + L-Methionine | cytosol | 2.1.1.10 | (MHT1 [YLL062C]) or (SAM4 [YPL273W]) | -
carnitine O-aceyltransferase, forward reaction, mitochondrial | O-Acetylcarnitine + Coenzyme A => Acetyl-CoA + L-Carnitine | mitochondria | 2.3.1.7 | YAT1 [YAR035W] | -
carnitine O-acetyltransferase, reverse direction, mitochondrial | Acetyl-CoA + L-Carnitine => O-Acetylcarnitine + Coenzyme A | mitochondria | 2.3.1.7 | CAT2 [YML042W] | -

Subsystem: Alanine and Aspartate Metabolism